One subsystem of blankName (saracardoso/Metabolic_Models), a genome-scale metabolic model of Homo sapiens: 39 reactions and 38 genes.

1. MAR02368, EC 1.14.19.3
   H+ + linoleoyl-CoA + NADPH + O2 => gamma-linolenoyl-CoA + 2 H2O + NADP+  (cytosol)
   Genes: FADS2 or FADS1 or FADS3 Closed in the default model.

2. MAR02371, EC 2.3.1.199
   gamma-linolenoyl-CoA + H+ + malonyl-CoA => 3-oxo-dihomo-gamma-linolenoyl-CoA + CO2 + CoA  (cytosol)
   Genes: ELOVL5 or ELOVL1 or ELOVL4 or ELOVL3 or ELOVL7 or ELOVL6 or ELOVL2
   Evidence: PMID 10970790, 10970790

3. MAR02374
   3-oxo-dihomo-gamma-linolenoyl-CoA + H+ + NADPH => 3(S)-hydroxy-dihomo-gamma-linolenoyl-CoA + NADP+  (cytosol)

4. MAR02376
   3(S)-hydroxy-dihomo-gamma-linolenoyl-CoA => H2O + trans-2-cis,cis,cis-8,11,14-eicosatetraenoyl-CoA  (cytosol)

5. MAR02378, EC 1.3.1.93
   H+ + NADPH + trans-2-cis,cis,cis-8,11,14-eicosatetraenoyl-CoA => dihomo-gamma-linolenoyl-CoA + NADP+  (cytosol)
   Genes: TECR or TECRL
   Evidence: PMID 10970790, 10970790

6. MAR02380, EC 1.14.19.-
   dihomo-gamma-linolenoyl-CoA + H+ + NADPH + O2 => arachidonyl-CoA + 2 H2O + NADP+  (cytosol)
   Genes: FADS2 or FADS1 or FADS3 Closed in the default model.

7. MAR02383, EC 2.3.1.199
   arachidonyl-CoA + H+ + malonyl-CoA => 3-oxo-docosa-7,10,13,16-all-cis-tetraenoyl-CoA + CO2 + CoA  (cytosol)
   Genes: ELOVL5 or ELOVL1 or ELOVL4 or ELOVL3 or ELOVL7 or ELOVL6 or ELOVL2
   Evidence: PMID 10970790, 10970790

8. MAR02387, EC 1.1.1.330
   3-oxo-docosa-7,10,13,16-all-cis-tetraenoyl-CoA + H+ + NADPH => 3(S)-hydroxy-docosa-7,10,13,16-all-cis-tetraenoyl-CoA + NADP+  (cytosol)
   Genes: HSD17B12
   Evidence: PMID 10970790, 10970790

9. MAR02389, EC 4.2.1.134
   3(S)-hydroxy-docosa-7,10,13,16-all-cis-tetraenoyl-CoA => (2E,7Z,10Z,13Z,16Z)-docosapentaenoyl-CoA + H2O  (cytosol)
   Genes: HACD3 or HIGD2A or HACD1 or HACD4 or HACD2
   Evidence: PMID 10970790, 10970790

10. MAR02391
   (2E,7Z,10Z,13Z,16Z)-docosapentaenoyl-CoA + H+ + NADPH => (7Z,10Z,13Z,16Z)-docosatetraenoyl-CoA + NADP+  (cytosol)

11. MAR02393
   (7Z,10Z,13Z,16Z)-docosatetraenoyl-CoA + H+ + NADPH + O2 => (4Z,7Z,10Z,13Z,16Z)-docosapentaenoyl-CoA + 2 H2O + NADP+  (cytosol) Closed in the default model.

12. MAR02395, EC 2.3.1.199
   (7Z,10Z,13Z,16Z)-docosatetraenoyl-CoA + H+ + malonyl-CoA => 3-oxo-tetracosa-9,12,15,18-all-cis-tetraenoyl-CoA + CO2 + CoA  (cytosol)
   Genes: ELOVL5 or ELOVL1 or ELOVL4 or ELOVL3 or ELOVL7 or ELOVL6 or ELOVL2

13. MAR02397, EC 1.1.1.330
   3-oxo-tetracosa-9,12,15,18-all-cis-tetraenoyl-CoA + H+ + NADPH => 3(S)-hydroxy-tetracosa-12,15,18,21-all-cis-tetraenoyl-CoA + NADP+  (cytosol)
   Genes: HSD17B12
   Evidence: PMID 10970790, 10970790

14. MAR02399, EC 4.2.1.134
   3(S)-hydroxy-tetracosa-12,15,18,21-all-cis-tetraenoyl-CoA => 2-trans-9,12,15,18-all-cis-tetracosapentaenoyl-CoA + H2O  (cytosol)
   Genes: HACD3 or HIGD2A or HACD1 or HACD4 or HACD2
   Evidence: PMID 10970790, 10970790

15. MAR02401, EC 1.3.1.93
   2-trans-9,12,15,18-all-cis-tetracosapentaenoyl-CoA + H+ + NADPH => (9Z,12Z,15Z,18Z)-tetracosatetraenoyl-CoA + NADP+  (cytosol)
   Genes: TECR or TECRL
   Evidence: PMID 10970790, 10970790

16. MAR02403
   (9Z,12Z,15Z,18Z)-tetracosatetraenoyl-CoA + H+ + NADPH + O2 => (6Z,9Z,12Z,15Z,18Z)-tetracosapentaenoyl-CoA + 2 H2O + NADP+  (cytosol) Closed in the default model.

17. MAR02415, EC 2.3.1.199
   dihomo-gamma-linolenoyl-CoA + H+ + malonyl-CoA => 3-oxo-docosa-cis,cis,cis-10,13,16-trienoyl-CoA + CO2 + CoA  (cytosol)
   Genes: ELOVL5 or ELOVL1 or ELOVL4 or ELOVL3 or ELOVL7 or ELOVL6 or ELOVL2
   Evidence: PMID 10970790, 10970790

18. MAR02417, EC 1.1.1.330
   3-oxo-docosa-cis,cis,cis-10,13,16-trienoyl-CoA + H+ + NADPH => 3(S)-hydroxy-10,13,16-all-cis-docosatrienoyl-CoA + NADP+  (cytosol)
   Genes: HSD17B12
   Evidence: PMID 10970790, 10970790

19. MAR02419, EC 4.2.1.134
   3(S)-hydroxy-10,13,16-all-cis-docosatrienoyl-CoA => H2O + trans,cis,cis,cis-2,10,13,16-docosatetraenoyl-CoA  (cytosol)
   Genes: HACD3 or HIGD2A or HACD1 or HACD4 or HACD2
   Evidence: PMID 10970790, 10970790

20. MAR02421, EC 1.3.1.93
   H+ + NADPH + trans,cis,cis,cis-2,10,13,16-docosatetraenoyl-CoA => 10,13,16-docosatrienoyl-CoA + NADP+  (cytosol)
   Genes: TECR or TECRL
   Evidence: PMID 10970790, 10970790

21. MAR02408, EC 1.3.3.6
   (6Z,9Z,12Z,15Z,18Z)-tetracosapentaenoyl-CoA + O2 => H2O2 + trans-2-all-cis-6,9,12,15,18-tetracosahexaenoyl-CoA  (peroxisome)
   Genes: ACOX3 or ACOX1
   Evidence: PMID 11734209, 11734209

22. MAR02409, EC 4.2.1.17
   H2O + trans-2-all-cis-6,9,12,15,18-tetracosahexaenoyl-CoA => 3(S)-hydroxy-tetracosa-6,9,12,15,18-all-cis-pentaenoyl-CoA  (peroxisome)
   Genes: HADHA and EHHADH and ECI1 and ECI2
   Evidence: PMID 11734209, 11734209

23. MAR02410, EC 1.1.1.35, 1.1.1.211
   3(S)-hydroxy-tetracosa-6,9,12,15,18-all-cis-pentaenoyl-CoA + NAD+ => 3-oxo-all-cis-6,9,12,15,18-tetracosapentaenoyl-CoA + H+ + NADH  (peroxisome)
   Genes: ACAA1 and EHHADH and HSD17B4
   Evidence: PMID 11734209, 11734209

24. MAR02411, EC 2.3.1.16
   3-oxo-all-cis-6,9,12,15,18-tetracosapentaenoyl-CoA + CoA => (4Z,7Z,10Z,13Z,16Z)-docosapentaenoyl-CoA + acetyl-CoA  (peroxisome)
   Genes: ACAA1 and MYO5B
   Evidence: PMID 11734209, 11734209

25. MAR02423, EC 2.3.1.199
   H+ + linoleoyl-CoA + malonyl-CoA => 3-oxoeicosa-cis,cis-11,14-dienoyl-CoA + CO2 + CoA  (cytosol)
   Genes: ELOVL5 or ELOVL1 or ELOVL4 or ELOVL3 or ELOVL7 or ELOVL6 or ELOVL2
   Evidence: PMID 10970790, 10970790

26. MAR02426, EC 1.1.1.330
   3-oxoeicosa-cis,cis-11,14-dienoyl-CoA + H+ + NADPH => (3S)-hydroxy-eicosa-cis,cis-11,14-dienoyl-CoA + NADP+  (cytosol)
   Genes: HSD17B12
   Evidence: PMID 10970790, 10970790

27. MAR02428, EC 4.2.1.134
   (3S)-hydroxy-eicosa-cis,cis-11,14-dienoyl-CoA => H2O + trans,cis,cis-2,11,14-eicosatrienoyl-CoA  (cytosol)
   Genes: HACD3 or HIGD2A or HACD1 or HACD4 or HACD2
   Evidence: PMID 10970790, 10970790

28. MAR02430, EC 1.3.1.93
   H+ + NADPH + trans,cis,cis-2,11,14-eicosatrienoyl-CoA => (11Z,14Z)-eicosadienoyl-CoA + NADP+  (cytosol)
   Genes: TECR or TECRL
   Evidence: PMID 10970790, 10970790

29. MAR02433, EC 2.3.1.199
   (11Z,14Z)-eicosadienoyl-CoA + H+ + malonyl-CoA => 3-oxodocasa-cis,cis-13,16-dienoyl-CoA + CO2 + CoA  (cytosol)
   Genes: ELOVL5 or ELOVL1 or ELOVL4 or ELOVL3 or ELOVL7 or ELOVL6 or ELOVL2
   Evidence: PMID 10970790, 10970790

30. MAR02434, EC 1.1.1.330
   3-oxodocasa-cis,cis-13,16-dienoyl-CoA + H+ + NADPH => (3S)-hydroxy-docasa-cis,cis-13,16-dienoyl-CoA + NADP+  (cytosol)
   Genes: HSD17B12
   Evidence: PMID 10970790, 10970790

31. MAR02435, EC 4.2.1.134
   (3S)-hydroxy-docasa-cis,cis-13,16-dienoyl-CoA => H2O + trans,cis,cis-2,13,16-docasatrienoyl-CoA  (cytosol)
   Genes: HACD3 or HIGD2A or HACD1 or HACD4 or HACD2
   Evidence: PMID 10970790, 10970790

32. MAR02436, EC 1.3.1.93
   H+ + NADPH + trans,cis,cis-2,13,16-docasatrienoyl-CoA => (13Z,16Z)-docosadienoyl-CoA + NADP+  (cytosol)
   Genes: TECR or TECRL
   Evidence: PMID 10970790, 10970790

33. MAR03452, EC 1.3.8.7, 1.3.8.8, 1.3.8.9, 1.3.99.-
   FAD + gamma-linolenoyl-CoA => (2E,6Z,9Z,12Z)-octadecatetraenoyl-CoA + FADH2  (mitochondria)
   Genes: ACADVL or ACADL or ACADM or ACAD9
   Evidence: PMID 10407780, 7775433

34. MAR03453, EC 4.2.1.17
   (2E,6Z,9Z,12Z)-octadecatetraenoyl-CoA + H2O => 3(S)-hydroxy-(6Z,9Z,12Z)-octadecatrienoyl-CoA  (mitochondria)
   Genes: HADHA and EHHADH and ECHS1
   Evidence: PMID 10407780, 7775433

35. MAR03454, EC 1.1.1.35, 1.1.1.211
   3(S)-hydroxy-(6Z,9Z,12Z)-octadecatrienoyl-CoA + NAD+ <=> 3-oxo-(6Z,9Z,12Z)-octadecatrienoyl-CoA + H+ + NADH  (mitochondria)
   Genes: HSD17B10 and HADHA and HADH
   Evidence: PMID 10407780, 7775433

36. MAR03455, EC 2.3.1.16, 1.1.1.211
   (4Z,7Z,10Z)-hexadecatrienoyl-CoA + acetyl-CoA <=> 3-oxo-(6Z,9Z,12Z)-octadecatrienoyl-CoA + CoA  (mitochondria)
   Genes: HADHA and HADHB and ACAA2
   Evidence: PMID 10407780, 7775433

37. MAR03456, EC 1.3.8.7, 1.3.8.8, 1.3.8.9, 1.3.99.-
   (4Z,7Z,10Z)-hexadecatrienoyl-CoA + O2 => (2E,4Z,7Z,10Z)-hexadecatetraenoyl-CoA + H2O2  (mitochondria)
   Genes: ACADVL or ACADL or ACADM or ACAD9
   Evidence: PMID 10407780, 7775433

38. MAR03457, EC 1.3.1.34
   (2E,4Z,7Z,10Z)-hexadecatetraenoyl-CoA + H+ + NADPH <=> (3Z,7Z,10Z)-hexadecatrienoyl-CoA + NADP+  (mitochondria)
   Genes: DECR1 or DECR2
   Evidence: PMID 10407780, 7775433

39. MAR03458, EC 5.3.3.8
   (3Z,7Z,10Z)-hexadecatrienoyl-CoA => trans,cis,cis-2,7,10-hexadecatrienoyl-CoA  (mitochondria)
   Genes: ECI1 or ECI2
   Evidence: PMID 10407780, 7775433

Genes: FADS2, FADS1, FADS3, ELOVL5, ELOVL1, ELOVL4, ELOVL3, ELOVL7, ELOVL6, ELOVL2, TECR, TECRL, HSD17B12, HACD3, HIGD2A, HACD1, HACD4, HACD2, ACOX3, ACOX1, HADHA, EHHADH, ECI1, ECI2, ACAA1, HSD17B4, MYO5B, ACADVL, ACADL, ACADM, ACAD9, ECHS1, HSD17B10, HADH, HADHB, ACAA2, DECR1, DECR2

Subsystem: Omega-6 fatty acid metabolism